pair9_20-370REF (csiro/PLUM), a genome-scale metabolic model of Pseudomonas aeruginosa PAO1: subsystems with one or two reactions
The model file names no subsystems; reactions are grouped by the subsystem or pathway that their identifiers have in BiGG, VMH, KEGG or MetaCyc, so a group may be only a fragment of its pathway.

Transport
1. sulfate transport via ABC system, EC 3.6.3.25
   H2O [cytosol] + Sulfate [extracellular space] + ATP [cytosol] -> Sulfate [cytosol] + ADP [cytosol] + H+ [cytosol] + Phosphate [cytosol]
   Genes: cysA and cysP and cysT and cysW and sbp

Transport, extracellular
1. Glycoaldehydye reversible transport
   Glycolaldehyde [extracellular space] <-> Glycolaldehyde [cytosol]

Folate Metabolism
1. alkaline phosphatase (Dihydroneopterin), EC 3.1.3.1
   2-Amino-4-hydroxy-6-(erythro-1,2,3-trihydroxypropyl)dihydropteridine triphosphate + 3 H2O -> 2-Amino-4-hydroxy-6-(D-erythro-1,2,3-trihydroxypropyl)-7,8-dihydropteridine + 2 H+ + 3 Phosphate  (cytosol)
   Genes: phoA
2. 2-amino-4-hydroxy-6-hydroxymethyldihydropteridine diphosphokinase
   2 Amino 4 hydroxy 6 hydroxymethyl 7 8 dihydropteridine C7H9N5O2 + ATP -> 2 Amino 4 hydroxy 6 hydroxymethyl 7 8 dihydropteridine diphosphate C7H8N5O8P2 + AMP + H+  (cytosol)

Phenylalanine, tyrosine and tryptophan biosynthesis
1. QSDH
   Pyrroloquinoline-quinone + Shikimate -> 3-Dehydroshikimate + Reduced pyrroloquinoline-quinone + 2 H+  (cytosol)

Cofactor and Prosthetic Group Biosynthesis,  Pyrroloquinoline quinone biosynthesis
1. PqqF endopeptidase
   Peptide pqqA from pseudomonas cycled + 4 H2O -> Tripeptide derivated from pqq biosynthesis + 2 amino 4 5 2 amino 2 carboxylatoethyl 2 hydroxyphenylpentanedioate  (cytosol)
2. Pyrroloquinolone quinone biosynthesis  3pqq
   2 amino 4 5 2 amino 2 carboxylatoethyl 2 hydroxyphenylpentanedioate -> 2 amino 4 3 2 amino 2 carboxylatoethyl 6 oxocyclohexa 1 4 dien 1 ylpentanedioate  (cytosol)

Valine, leucine and isoleucine degradation
1. HACDH
   (S)-Methylmalonate semialdehyde + H+ + NADH -> S-3-hydroxyisobutyrate + NAD+  (cytosol)

Phenylalanine metabolism
1. HMR 6876
   2-Carboxy-2,3-dihydro-5,6-dihydroxyindole + L-dopaquinone -> 3,4-Dihydroxy-L-phenylalanine + L-Dopachrome  (cytosol)

Quinone Biosynthesis
1. HBZOPT6
   4-Hydroxybenzoate + All-trans-Octaprenyl diphosphate (5 repeating units) -> 3 Hexaprenyl 4 hydroxybenzoate C37H53O3 + Diphosphate  (cytosol)
2. 3 Hexaprenyl 4 5 dihydroxybenzoate hydroxylase  mitochondrial
   3 Hexaprenyl 4 hydroxybenzoate C37H53O3 + 0.5 O2 -> 3 Hexaprenyl 4 5 dihydroxybenzoate C37H53O4  (cytosol)

Aromatic Acid Breakdown
1. Phenylacetyl CoA oxygenase/reductase
   Hydrogen + Phenylacetyl-CoA + O2 -> 2 3 Dihydroxy 2 3 dihydrophenylacetyl CoA C29H40N7O19P3S  (cytosol)

Cell wall
1. Teichuronic acid  n45   unlinked  GalNAc GlcA repeated
   45 UDP N acetyl D galactosamine C17H25N3O17P2 + 45 UDP-D-glucuronate -> Teichuronic acid GlcA GalNac 45 repeating unit C630H945N45O630P45 + 45 H+ + 45 UDP + 45 UMP  (cytosol)

Lipids
1. Phosphatidylserine decarboxylase
   0.01 Phosphatidylserine B subtilis C3736H7172N100O1000P100 -> 0.01 Phosphatidylethanolamine B subtilis C3636H7172N100O800P100 + CO2  (cytosol)
2. Fatty acid  CoA ligase  Iso C160
   Fatty acid (iso-C16:0) + ATP + CoA -> Iso C160 CoA C37H62N7O17P3S1 + AMP + Diphosphate  (cytosol)

Lipid Metabolism
1. 2-methylpropionyl-CoA acyl-carrier-protein transferase
   Isobutyryl-CoA + acyl carrier protein -> Isobutyryl-ACP + CoA  (cytosol)
2. 7-methyl-trans-oct-2-enoyl-ACP NAD oxidoreductase A-specific
   7-methyl-trans-oct-2-enoyl-ACP + H+ + NADPH -> 7-methyl-octanoyl-ACP + NADP+  (cytosol)

Expanded DAG metabolism
1. PPAP 18 0 18 1
   Pa hs 18 0 18 1 + H2O -> Dag hs 18 0 18 1 + Phosphate  (cytosol)
2. PPAP 20 4 20 4
   Pa hs 20 4 20 4 + H2O -> Dag hs 20 4 20 4 + Phosphate  (cytosol)

Pentose phosphate pathway
1. Transaldolase, EC 2.2.1.2
   Glyceraldehyde 3-phosphate + Sedoheptulose 7-phosphate -> D-Erythrose 4-phosphate + D-Fructose 6-phosphate  (cytosol)

PHOSPHATIDYLINOSITOL PHOSPHATE METABOLISM
1. N-acetylglucosaminylphosphatidylinositol deacetylase, EC 3.5.1.89
   6-(N-acetyl-alpha-D-glucosaminyl)-1-phosphatidyl-1D-myo-inositol(1-) + H2O -> Acetate + 6-(alpha-D-glucosaminyl)-1-phosphatidyl-1D-myo-inositol  (cytosol)

PHB byosynthesis
1. Acetoacetyl CoA reductase, EC 1.1.1.36
   Acetoacetyl-CoA + H+ + NADPH -> (R)-3-Hydroxybutyryl-CoA + NADP+  (cytosol)

Sulfur metabolism
1. MSHAMID
   Bimane conjugated mycothiol (mtb) + H2O -> Acetyl-cystine-bimane + 1D-myo-inositol 2-deoxy-D-glucopyranoside  (cytosol)
2. Aminoacetaldehyde oxidation
   Aminoacetaldehyde + H2O + NAD+ -> Glycine + 2 H+ + NADH  (cytosol)

Folate biosynthesis
1. ATP:2-amino-4-hydroxy-6-hydroxymethyl-7,8-dihydropteridine 6'-pyrophosphotransferase
   2 Amino 4 hydroxy 6 hydroxymethyl 7 8 dihydropteridine C7H9N5O2 + ATP -> 2 Amino 4 hydroxy 6 hydroxymethyl 7 8 dihydropteridine diphosphate C7H8N5O8P2 + AMP  (cytosol)

Cofactor biosynthesis: Thiamine (B1)
1. 1-deoxy-D-xylulose 5-phosphate:thiol sulfurtransferase (ThiG)
   1-deoxy-D-xylulose 5-phosphate + Iminoglycine + Thiamine biosynthesis intermediate 5 -> 2-[(2R,5Z)-2-Carboxy-4-methylthiazol-5(2H)-ylidene]ethyl phosphate + Thiamine biosynthesis intermediate 1 + 2 H2O + H+  (cytosol)

Biosynthesis of steroids: Ubiquinone/Terpenoid-quinone biosynthesis
1. Fecosterol synthesis
   4alpha-Methylfecosterol + 3 H+ + 3 NADPH + 3 O2 -> Fecosterol C28H46O + CO2 + 4 H2O + 3 NADP+  (cytosol)

Expanded Glycerophospholipid metabolism
1. Phosphatidate cytidylyltransferase (C18:1,C18:2)
   CTP C9H12N3O14P3 + Phosphatidic acid (homo sapiens, C18:1, C18:2) + H+ -> CDP diacylglycerol (homo sapiens, C18:1, C18:2) + Diphosphate  (cytosol)

Phospholipid Metabolism
1. 5 diphosphoinositol 1 2 3 4 6 pentakisphosphate synthase, EC 2.7.4.21
   Myo-Inositol hexakisphosphate + ATP -> 5 Diphosphoinositol pentakisphosphate C6H6O27P7 + ADP  (cytosol)
2. Phospholipase B  phosphatidylcholine   yeast specific
   0.005 Phosphatidylcholine yeast specific C4040H7844N100O800P100 + H2O -> 0.02 Decanoate (n-C10:0) + 0.06 Dodecanoate (n-C12:0) + 0.17 Hexadecenoate (n-C16:1) + 0.05 Octadecanoate (n-C18:0) + 0.09 Octadecadienoate n C182 C18H31O2 + 0.1 Tetradecanoate (n-C14:0) + 0.5 Sn-Glycero-3-phosphocholine + H+ + 0.27 Hexadecanoate (n-C16:0) + 0.24 Octadecenoate (n-C18:1)  (cytosol)

Triacylglycerol Synthesis
1. Diacylglycerol acyltransferase
   Rtotal3coa c + Diglyceride -> Triglyceride + CoA  (cytosol)
2. Glycerol-3-phosphate acyltransferase
   Rtotalcoa c + Glycerol 3-phosphate -> Lysophosphatidic acid + CoA  (cytosol)

Lipid & Cell Wall Metabolism
1. G1PDH
   Dihydroxyacetone phosphate + H+ + NADH -> Glycerol 1-phosphate + NAD+  (cytosol)
2. Phosphatidylalanine Synthase (SA) 2
   0.02 CDPdiacylglycerol (Saureus) + L-Alanine -> 0.02 Phosphatidylalanine SA2 + CMP C9H12N3O8P + H+  (cytosol)

Aromatic Compounds Degradation, Toluene Pathway
1. Benzaldehyde dehydrogenase, EC 1.2.1.28, 1.2.1.3, 1.2.1.7
   P-methylbenzaldehyde + H2O + NAD+ -> P-toluate + 2 H+ + NADH  (cytosol)

Lipopolysaccharide Biosynthesis / Recycling
1. KO-KDO tetra-acyl lipid A synthesis from KDO2 tetra-acyl lipid A
   2-Oxoglutarate + KDO(2)-lipid IV(A) + O2 -> KO-KDO-LIPID A + Succinate + CO2  (cytosol)
2. Undecaprenyl phosphate-L-Ara4FN transferase
   Uridine 5''-diphospho-{beta}-4-deoxy-4-formamido-L-arabinose + Undecaprenyl phosphate -> Undecaprenyl phosphate-4-amino-4-formyl-L-arabinose + UDP  (cytosol)

Alternate Carbon and Nitrogen source, Dipeptide Metabolism
1. Beta alanine beta alanine dipeptidase
   Beta alanyl beta alanine + H2O -> 2 D-Alanine  (cytosol)

Membrane Metabolism
1. ARI
   5-phosphoarabinose pyrophosphate -> 5-Phospho-alpha-D-ribose 1-diphosphate  (cytosol)
2. MCBTS3
   (R)-3-Hydroxybutanoate + Octanoyl-CoA (n-C8:0CoA) + Salicylate + ATP + 2 L-Lysine + 2 NADP+ + 3.5 O2 + L-Serine -> Carboxymycobactin T (R=8 carbon, final carbon is carboxyl group) + ADP + CO2 + CoA + 5 H2O + 2 H+ + 2 NADPH + Phosphate  (cytosol)

Aromatic Compound degradation
1. Benzylsuccinate CoA-transferase, EC 2.8.3.15
   Benzylsuccinate + Succinyl-CoA -> Benzylsuccinyl-CoA + Succinate  (cytosol)

Nucleotides
1. IDP-apyrase, EC 3.6.1.5, 3.6.1.6, 3.6.1.64
   IDP C10H11N4O11P2 + H2O -> IMP C10H11N4O8P + H+ + Phosphate  (cytosol)

Membrane Lipid Metabolism
1. 3-hydroxyacyl-CoA dehydrogenase (3-oxohexadecanoyl-CoA), EC 1.1.1.211, 1.1.1.35
   3-Oxohexadecanoyl-CoA + H+ + NADH -> (S)-3-Hydroxyhexadecanoyl-CoA + NAD+  (cytosol)
2. Acyl-CoA dehydrogenase (dodecanoyl-CoA), EC 1.3.3.6, 1.3.8.7, 1.3.8.8
   Dodecanoyl-CoA (n-C12:0CoA) + FAD -> Trans-Dodec-2-enoyl-CoA + FADH2  (cytosol)

Expanded Phospholipid metabolism
1. CEPTE 18 0 18 2
   CDPethanolamine C11H19N4O11P2 + Dag hs 18 0 18 2 -> Pe hs 18 0 18 2 + CMP C9H12N3O8P + H+  (cytosol)

Propanoate metabolism
1. Acetyl-CoA synthase (propionate), EC 6.2.1.17
   Propionate (n-C3:0) + ATP + CoA -> Propanoyl-CoA + AMP + Diphosphate  (cytosol)
2. APAT_1
   ATP + Propionate (n-C3:0) -> Propionyladenylate + Diphosphate  (cytosol)

Pyrimidine metabolism
1. Pyruvate kinase(5), EC 2.7.1.40
   Phosphoenolpyruvate + H+ + IDP C10H11N4O11P2 -> ITP C10H11N4O14P3 + Pyruvate  (cytosol)
2. DATP:cytidine 5'-phosphotransferase, EC 2.7.1.48
   Cytidine + DATP C10H12N5O12P3 -> DADP C10H12N5O9P2 + CMP C9H12N3O8P + H+  (cytosol)

Fatty acid metabolism        (octadecenoic acid; c18:1)
1. OCTEDECACID
   8 FAD + Octadecenoic acid + ATP + 9 CoA + 8 NAD+ -> 8 FADH2 + 9 Acetyl-CoA + AMP + 8 NADH + Diphosphate  (cytosol)

Triacylglycerol degradation
1. Diacylglycerol acylhydrolase (16:0/18:1(9Z))
   1,2-Diacyl-sn-glycerol (1-hexadecanoyl,2-(9Z)-octadecenoyl, 16:0/18:1(9Z)) + H2O -> 1-monoacylglycerol (16:0) + H+ + Octadecenoate (n-C18:1)  (cytosol)
2. Diacylglycerol acylhydrolase (18:1(9Z)/18:1(9Z))
   1,2-Diacyl-sn-glycerol (dioctadec-9-enoyl, n-C18 1) + H2O -> 1-monoacylglycerol (18:1(9Z)) + H+ + Octadecenoate (n-C18:1)  (cytosol)

Urea cycle/amino group metabolism
1. Guanidinoacetate N-methyltransferase (c), EC 2.1.1.2
   S-Adenosyl-L-methionine + Guanidinoacetate -> S-Adenosyl-L-homocysteine + Creatine cytosol + H+  (cytosol)

Nitrogen metabolism
1. Oxamate transcarbamoylase, EC 2.1.3.5
   Oxalureate + Phosphate -> Carbamoyl phosphate + Oxamate  (cytosol)
2. Nitrite reductase (ferredoxin)
   2 Reduced ferredoxin + Nitrate + 2 H+ -> 2 Oxidized ferredoxin + Nitrite + H2O  (cytosol)

Histidine metabolism
1. Imidazolonepropionase, EC 3.5.2, 3.5.2.7
   4-Imidazolone-5-propanoate + H2O -> N-Formimidoyl-L-glutamate + H+  (cytosol)
2. N Formyl L glutamate amidohydrolase
   N-Formyl-L-glutamate + H2O -> Formate + L-Glutamate  (cytosol)

Cell Envelope Biosynthesis, O antigen Biosynthesis
1. UDP D GlcNAc 4 6 dehydratase
   UDP-N-acetyl-D-glucosamine -> UDP 2 acetamido 2 6 dideoxy D xylo 4 hexulose + H2O  (cytosol)
2. Alpha D rhamnosyltransferase  WbpZ  Pseudomonas specific
   GDP D rhamnose + Undecaprenyl diphospho N-acetyl-glucosamine -> GMP C10H12N5O8P + Rhamnosyl alpha 1 3 N acetyl glucosamine undecaprenyl diphosphate  (cytosol)

Galactolipids metabolism
1. UDPgalactose 1,2-diacylglycerol 3-beta-D-galactosyltransferase (n-C18 2)
   1,2-Diacyl-sn-glycerol (dioctadec-9-12-dienoyl, n-C18 2) + UDPgalactose -> 1,2-Diacyl-3-beta-D-galactosyl-sn-glycerol (n-C18 2) + H+ + UDP  (cytosol)

Aminosugar metabolism
1. UDP-N-acetyl-D-glucosamine 2-epimerase (Hydrolysis), EC 3.2.1.183, 5.1.3.14, 5.1.3.7
   H2O + UDP-N-acetyl-D-glucosamine -> N-Acetyl-D-mannosamine + H+ + UDP  (cytosol)
2. Glycolysis / Glyconeogenesis EC:2.7.1.1
   D-Glucosamine + ITP C10H11N4O14P3 -> D-Glucosamine 6-phosphate + H+ + IDP C10H11N4O11P2  (cytosol)

Coenzyme B Biosynthesis
1. TIH2CD
   (-)threo-iso(homo)2citrate + NAD+ -> 2-oxoheptanedioic acid + CO2 + NADH  (cytosol)

Energy Metabolism
1. Menaquinone:FAD oxidoreductase
   FADH2 + Menaquinone 8 -> FAD + Menaquinol 8  (cytosol)

Nucleotides and nucleic acids
1. 3  nucleotidase  3  AMP, EC 3.1.3.6
   3 AMP C10H12N5O7P + H2O -> Adenosine + Phosphate  (cytosol)
2. 3  nucleotidase  guanosine 3  phosphate, EC 3.1.3.6
   Guanosine 3 phosphate C10H12N5O8P + H2O -> Guanosine + Phosphate  (cytosol)

Amino acid metabolism: Lysine biosynthesis
1. 4-hydroxy-tetrahydrodipicolinate reductase
   (2S,4S)-4-Hydroxy-2,3,4,5-tetrahydrodipicolinate + H+ + NADPH -> 2,3,4,5-Tetrahydrodipicolinate + H2O + NADP+  (cytosol)

Peptidoglycan biosynthesis
1. N-acetylmuramoyl-L-alanine amidase, EC 3.5.1.28
   N-Acetyl-D-muramoyl-L-alanine + H2O -> N-Acetyl-D-muramoate + L-Alanine  (cytosol)

Amino acids and related molecules
1. L amino acid ligase  Thr Thr
   2 L-Threonine + ATP -> Thr Thr C8H16N2O5 + ADP + H+ + Phosphate  (cytosol)

Inorganic Ion Transport and Metabolism
1. Ferrioxamine Fe III reduction and offloading
   2 Ferrioxamine-G-fe + Reduced FMN -> 2 Fe2+ + 2 Ferrioxamine-G + FMN C17H19N4O9P + 2 H+  (cytosol)

Pyruvate metabolism/TCA Reactions
1. Phosphoenolpyruvate carboxylase
   Bicarbonate + Phosphoenolpyruvate -> Oxaloacetate + Phosphate  (cytosol)

Vitamins & Cofactor Biosynthesis
1. GF4GL 6
   Coenzyme ferredoxin 420-6 + GTP C10H12N5O14P3 + L-Glutamate -> Coenzyme ferredoxin 420-7 + GDP C10H12N5O11P2 + H+ + Phosphate  (cytosol)
2. [acyl-carrier-protein] phosphodiesterase, EC 3.1.4.14
   acyl carrier protein + H2O -> Apoprotein + Pantetheine 4'-phosphate + H+  (cytosol)

Cofactor and Prosthetic Group Metabolism
1. Coenzyme A disulfide reductase
   2 CoA -> Coenzyme A disulfide  (cytosol)

R Group Synthesis
1. R group artificial flux
   Palmitoyl-CoA (n-C16:0CoA) -> R group 1 Coenzyme A homo sapiens  (cytosol)

Lysine metabolism
1. 4-Trimethylammoniobutanoate,2-oxoglutarate:oxygen oxidoreductase (3-hydroxylating), EC 1.14.11.1
   4-Trimethylammoniobutanoate + 2-Oxoglutarate + O2 -> CO2 + L-Carnitine + Succinate  (cytosol)

Glycosphingolipid metabolism
1. 4-Galactosyl-N-Acetylglucosaminide 3-Alpha-L-Fucosyltransferase
   Sialyl-3-paragloboside + GDP-L-fucose -> IV3-a-NeuAc,III3-a-Fuc-nLc4Cer + GDP C10H12N5O11P2 + H+  (cytosol)

Teichoic acid biosynthesis
1. LYST2
   Phosphatidylglycerol ditetradecanoyl + L-Lysine -> Myristoyllysylphophatidylglycerol + H2O  (cytosol)
2. LPTAB1
   Glycerophosphoglycoglycerolipid + Phosphatidylglycerol dihexadecanoyl + D-Alanine -> Lipoteichoic acid  (cytosol)

Peptidoglycan Metabolism
1. Glutamine synthetase (uaaGgla), EC 6.3.1.2, 6.3.5.-
   Undecaprenyl-diphospho-N-acetylmuramoyl-(N-acetylglucosamine)-L-alanyl-gamma-D-glutamyl-L-lysyl-D-alanyl-D-alanine + ATP + Ammonium -> Undecaprenyl-diphospho-N-acetylmuramoyl-(N-acetylglucosamine)-L-alanyl-D-isoglutaminyl-L-lysyl-D-alanyl-D-alanine + ADP + H+ + Phosphate  (cytosol)
2. Phospho N acetylmuramoyl pentapeptide transferase alpha glutamate, EC 2.7.8.13
   UDP-N-acetylmuramoyl-L-alanyl-D-glutamyl-L-lysyl-D-alanyl-D-alanine + Undecaprenyl phosphate -> Undecaprenyl-diphospho-N-acetylmuramoyl-L-alanyl-D-glutamyl-L-lysyl-D-alanyl-D-alanine + UMP  (cytosol)

Inositol Metabolism
1. Myo-inositol 1-phosphatase
   Phospho-di-myo-inositol 1,1' phosphate + H2O -> Di-myo-inositol 1,1' phosphate + Phosphate  (cytosol)

Porphyrin and chlorophyll metabolism
1. Precorrin-3B C17-methyltransferase, EC 2.1.1.131
   Precorrin 3B + S-Adenosyl-L-methionine -> Precorrin 4 + S-Adenosyl-L-homocysteine + 3 H+  (cytosol)

cyanophycin metabolism
1. Cyanophycin sinthetase
   L-Aspartate + Cyanophycin (multi-Larginyl-poli [L--aspartic acid]) polimer (n) + L-Arginine + 2 ATP -> Cyanophycin (multi-Larginyl-poli [L--aspartic acid]) polimer (n+2) + 2 ADP + 2 H+ + 2 Phosphate  (cytosol)

Methionine Metabolism
1. Homocysteine S-methyltransferase, EC 2.1.1, 2.1.1.10
   L-Homocysteine + S-Adenosyl-L-methionine -> L-Methionine + S-Adenosyl-L-homocysteine + H+  (cytosol)

Biomass and maintenance functions
1. Biomass Thermotoga - values taken from iJR904
   0.05 5-Methyltetrahydrofolate + 0.003495 Thermotoga maritima glycolipid 1 + 0.003495 Thermotoga maritima glycolipid 2 + 0.087 L-Cysteine + 0.0254 DCTP C9H12N3O13P3 + 0.0254 DGTP C10H12N5O13P3 + 0.001398 13,14-Dimethyloctacosanedioic acid ACP (C30:0 ACP) + 0.001398 15,16-Dimethyltriacontanedioic acid ACP (C32:0 ACP) + 0.0247 DTTP C10H13N2O14P3 + 0.154 Glycogen C6H10O5 + 0.001398 1,2-dihexadecanoyl-sn-glycerol 3-phosphate + 0.0276 Peptidoglycan subunit of Thermotoga maritima + 0.001398 Phosphatidylglycerophosphate (dihexadecanoyl, n-C16:0) + 0.035 Putrescine + 5e-05 Acetyl-CoA + 0.488 L-Alanine + 0.001 AMP + 0.281 L-Arginine + 0.458 L-Aspartate + 45.7318 ATP + 6e-06 CoA + 0.126 CTP C9H12N3O14P3 + 0.0247 DATP C10H12N5O12P3 + 1e-05 FAD + 0.25 L-Glutamine + 0.25 L-Glutamate + 0.582 Glycine + 0.203 GTP C10H12N5O14P3 + 45.5608 H2O + 0.09 L-Histidine + 0.276 L-Isoleucine + 0.428 L-Leucine + 0.326 L-Lysine + 0.146 L-Methionine + 0.00215 NAD+ + 5e-05 NADH + 0.00013 NADP+ + 0.0004 NADPH + 0.176 L-Phenylalanine + 0.21 L-Proline + 0.205 L-Serine + 0.007 Spermidine + 3e-06 Succinyl-CoA + 0.241 L-Threonine + 0.054 L-Tryptophan + 0.131 L-Tyrosine + 0.001398 Undecaprenyl diphosphate + 0.136 UTP + 0.402 L-Valine -> 45.5608 ADP + 45.5603 H+ + 45.5628 Phosphate + 0.7302 Diphosphate  (cytosol)
2. Biomass: pigments and xanthophylls
   0.1707 Caloxanthin + 0.1138 Beta-Carotene + 0.5691 Chlorophyll a + 0.5691 Heptadecane + 0.0569 Nostoxanthin + 0.0524 (3Z)-Phycocyanobilin + 0.2276 Zeaxanthin -> Pigment component of biomass  (cytosol)

Methanogenesis
1. MCMMT, EC 2.1.1.246, 2.1.1.90
   Coenzyme m + Methanol -> Methylcoenzyme m + H2O  (cytosol)

Lipopolysaccharide/O-antigen Biosynthesis
1. Inner core lipid A biosynthesis
   0.0865 KDO-lipid IV A (Synechococcus elongatus 7942) + 0.0558 Undecaprenyl-diphospho-N-acetylglucosamine-N-acetylmannosamine + 0.3128 GDP-L-fucose -> Inner core oligosaccharide lipid A (Synechococcus elongatus 7942) + 0.3128 GDP C10H12N5O11P2 + 0.0558 Undecaprenyl diphosphate  (cytosol)

Glycine and Serine Metabolism
1. L-serine deaminase, EC 4.3.1.15, 4.3.1.17, 4.3.1.19
   L-Serine -> Ammonium + Pyruvate  (cytosol)

LINOLEATE METABOLISM
1. RE3417C
   1-hydroperoxy-8-carboxyoctyl 3,4-epoxynon-(2E)-enyl ether -> Azelaic acid; nonanedioic acid + 3,4-epoxynonanal + 3 H+  (cytosol)

ANDROGEN AND ESTROGEN SYNTHESIS AND METABOLISM
1. Unspecific Monooxygenase
   Tststerone c + 2 H+ + O2 -> W hydroxy testosterone; 19-Hydroxytestosterone + H2O  (cytosol)

Drug metabolism
1. Demethylation of AM9 to AM4N9 in hepatocytes
   AM9 (cyclosporine) + S-Adenosyl-L-homocysteine + H+ -> AM4N9 (cyclosporine) + S-Adenosyl-L-methionine  (cytosol)

ROS Detoxification
1. HPETOX
   12-Hydroperoxyeicosa-5,8,10,14-tetraenoate + 2 Reduced glutathione -> 12 hydroxy arachidonic acid + Oxidized glutathione + H2O  (cytosol)

Cell Wall/Membrane/Envelope Metabolism
1. 1-acylglycerol-3-phosphate O-acyltransferase
   1-Acyl-sn-glycerol 3-phosphate + Average acyl ACP molecule -> Phosphatidic acid + 0.114 acyl carrier protein  (cytosol)
2. D-alanine--[D-alanyl carrier protein] ligase
   acyl carrier protein + D-Alanine + ATP -> D-alanyl-[D-alanyl carrier protein] + AMP + Diphosphate  (cytosol)

Cholesterol degradation
1. HIAA
   3-[(3aS,4S,5R,7aS)-5-hydroxy-7a-methyl-1-oxo-octahydro-1H-inden-4-yl]-3-oxopropanoyl-CoA + H2O -> 3-[(3aS,4S,5R,7aS)-5-hydroxy-7a-methyl-1-oxo-octahydro-1H-indene-4-carboxylate + Acetyl-CoA  (cytosol)

Pantothenate and CoA biosynthesis
1. GCOADH
   Glutaryl-CoA + FAD -> Glutaconyl-CoA + FADH2  (cytosol)

One carbon pool by folate
1. Folate reductase, EC 1.5.1.3
   Folate + H+ + NADPH -> 7,8-Dihydrofolate + NADP+  (cytosol)

Fatty acid metabolism        (tetradecanoic acid; c14:0)
1. TETDECACID
   Tetradecanoic acid + ATP + 7 CoA + 6 FAD + 6 NAD+ -> 7 Acetyl-CoA + AMP + 6 FADH2 + 6 NADH + Diphosphate  (cytosol)

Sulfite metabolism
1. SULRR2
   Sulfite + H+ + NADPH -> Hydrogen sulfide + H2O + NADP+  (cytosol)

VITAMIN A METABOLISM
1. 13-cis-4-oxo-retinoic acid isomerase
   4-oxo-retonoic acid -> 13-cis-oxo-retinoic acid  (cytosol)

Glycolysis / Gluconeogenesis
1. Glucose-6-phosphateisomerase,glycosome
   Alpha-D-glucose 6 phosphate -> D-Fructose 6-phosphate  (cytosol)

Tyrosine, Tryptophan, and Phenylalanine Metabolism
1. Amidase, EC 3.5.1.4
   Indole 3 acetamide C10H10N2O + H2O -> Indole 3 acetate C10H8NO2 + Ammonium  (cytosol)

Fructose and mannose metabolism
1. D-Fructose-2,6-bisphosphate 2-phosphohydrolase, EC 3.1.3.46
   D Fructose 2 6 bisphosphate C6H10O12P2 + H2O -> Beta-D-Fructose 6-phosphate + Phosphate  (cytosol)

Nucleotide sugar metabolism
1. GDP-mannose-3-sulftransferase
   3'-Phosphoadenylyl sulfate + GDP-D-mannose -> GDP-mannose-2-sulfate + Adenosine 3',5'-bisphosphate + H+  (cytosol)

Alternate Carbon and Nitrogen source, D Amino acids Metabolism
1. Asparagine racemase
   L-Asparagine -> D Asparagine  (cytosol)

Cysteine Metabolism
1. 3-sulfino-alanine transaminase (irreversible), EC 2.6.1.1
   3-Sulfino-L-alanine + 2-Oxoglutarate + H+ -> 3-Sulfinopyruvate + L-Glutamate  (cytosol)

Threonine and Lysine Metabolism
1. Diaminopimelate epimerase, EC 5.1.1.7
   LL-2,6-Diaminoheptanedioate -> Meso-2,6-Diaminoheptanedioate  (cytosol)